output_orthofinder_from_CFT073 (PaulineGHG/aucomana): streptorubin B biosynthesis
Organism: an organism or community that the file does not name
14 reactions and 5 genes.

reaction | equation | compartment | EC | gene rule | PMID
4.2.1.58-RXN: (3R)-3-hydroxybutanoyl-[acyl-carrier-protein] hydratase | a (3R)-3-hydroxybutanoyl-[acp] → H2O + a (2E)-but-2-enoyl-[acp] | cytosol | - | UTI89_C1019 | -
RXN-9657: crotonyl-[acp] reductase | a (2E)-but-2-enoyl-[acp] + NADH + H+ → a butanoyl-[acp] + NAD+ | cytosol | - | UTI89_C1561 | -
RXN-9516: 3-oxo-hexanoyl-[acyl-carrier protein] synthase | a butanoyl-[acp] + a malonyl-[acp] + H+ → a 3-oxohexanoyl-[acp] + CO2 + a soluble [acyl-carrier protein] | cytosol | - | (UTI89_C1216) or (UTI89_C1221) or (UTI89_C2608) | -
4.2.1.59-RXN: 3-hydroxydecanoyl-[acyl-carrier-protein] dehydratase | a (3R)-3-hydroxyoctanoyl-[acp] → a (2E)-oct-2-enoyl-[acp] + H2O | cytosol | - | UTI89_C1019 | -
RXN-9659: trans oct-2-enoyl-[acp] reductase | a (2E)-oct-2-enoyl-[acp] + NADH + H+ → an octanoyl-[acp] + NAD+ | cytosol | - | UTI89_C1561 | -
RXN-9527: 3-oxo-decanoyl-[acyl-carrier protein] synthase | an octanoyl-[acp] + a malonyl-[acp] + H+ → a 3-oxodecanoyl-[acp] + CO2 + a soluble [acyl-carrier protein] | cytosol | - | (UTI89_C1216) or (UTI89_C1221) or (UTI89_C2608) | -
RXN-9520: 3-hydroxydecanoyl-[acyl-carrier-protein] dehydratase | a (3R)-3-hydroxyhexanoyl-[acp] → a (2E)-hex-2-enoyl-[acp] + H2O | cytosol | - | UTI89_C1019 | -
RXN-9658: trans hex-2-enoyl-[acp]-reductase | a (2E)-hex-2-enoyl-[acp] + NADH + H+ → a hexanoyl-[acp] + NAD+ | cytosol | - | UTI89_C1561 | -
RXN-9523: 3-oxo-octanoyl-[acyl-carrier protein] synthase | a hexanoyl-[acp] + a malonyl-[acp] + H+ → a 3-oxooctanoyl-[acp] + CO2 + a soluble [acyl-carrier protein] | cytosol | - | (UTI89_C1216) or (UTI89_C1221) or (UTI89_C2608) | -
RXN-9533: 3-hydroxydecanoyl-[acyl-carrier-protein] dehydratase | a (3R)-3-hydroxydodecanoyl-[acp] → a (2E)-dodec-2-enoyl-[acp] + H2O | cytosol | - | UTI89_C1019 | -
RXN-9661: trans dodec-2-enoyl-[acp] reductase | a (2E)-dodec-2-enoyl-[acp] + NADH + H+ → a dodecanoyl-[acp] + NAD+ | cytosol | - | UTI89_C1561 | -
RXN-9655: 3-hydroxydecanoyl-[acyl-carrier-protein] dehydratase | a (3R)-3-hydroxydecanoyl-[acp] → a (2E)-dec-2-enoyl-[acp] + H2O | cytosol | - | UTI89_C1019 | -
RXN-9660: trans-Δ2-decenoyl-[acp]-reductase | a (2E)-dec-2-enoyl-[acp] + NADH + H+ → a decanoyl-[acyl-carrier protein] + NAD+ | cytosol | - | UTI89_C1561 | -
RXN-9531: 3-oxo-dodecanoyl-[acyl-carrier protein] synthase | a decanoyl-[acyl-carrier protein] + a malonyl-[acp] + H+ → a 3-oxododecanoyl-[acp] + CO2 + a soluble [acyl-carrier protein] | cytosol | - | (UTI89_C1216) or (UTI89_C1221) or (UTI89_C2608) | -